Lactobacillus plantarum strain P14 (Tjmoutinho/Lactobacillus): Streptomycin biosynthesis
Organism: Lactiplantibacillus plantarum
7 reactions and 8 genes.
The model file names no subsystems; reactions are grouped by the subsystem or pathway that their identifiers have in BiGG, VMH, KEGG or MetaCyc, so a group may be only a fragment of its pathway.

- Glucose-1-phosphate + TTP <-> PPi + dTDPglucose in the cytosol. dTTP:alpha-D-glucose-1-phosphate thymidylyltransferase (EC 2.7.7.24), encoded by 1590_._351_._peg_._2666.
- dTDPglucose -> H2O + dTDP-4-oxo-6-deoxy-D-glucose in the cytosol. dTDPglucose 4,6-hydro-lyase (EC 4.2.1.46), encoded by 1590_._351_._peg_._2668.
- dTDP-4-oxo-6-deoxy-D-glucose <-> dTDP-4-oxo-L-rhamnose in the cytosol. dTDP-4-dehydro-6-deoxy-D-glucose 3,5-epimerase (EC 5.1.3.13), encoded by 1590_._351_._peg_._2667.
- NADP + dTDP-rhamnose <-> NADPH + H+ + dTDP-4-oxo-L-rhamnose in the cytosol. dTDP-6-deoxy-L-mannose:NADP+ 4-oxidoreductase (EC 1.1.1.133), encoded by 1590_._351_._peg_._2669 or 1590_._351_._peg_._2669.
- H2O + Inositol 3-phosphate -> Phosphate + L-Inositol in the cytosol. 1D-myo-Inositol 3-phosphate phosphohydrolase (EC 3.1.3.25), encoded by 1590_._351_._peg_._763.
- ATP + Streptomycin <-> ADP + Streptomycin 6-phosphate in the cytosol. ATP:streptomycin 6-phosphotransferase (EC 2.7.1.72), encoded by 1590_._351_._peg_._21 or 1590_._351_._peg_._2514.
- ATP + D-Glucose <-> ADP + H+ + D-glucose-6-phosphate in the cytosol. ATP:D-glucose 6-phosphotransferase (EC 2.7.1.1, 2.7.1.2), encoded by 1590_._351_._peg_._255.

Genes: 1590_._351_._peg_._2667, 1590_._351_._peg_._2668, 1590_._351_._peg_._2666, 1590_._351_._peg_._763, 1590_._351_._peg_._21, 1590_._351_._peg_._2514, 1590_._351_._peg_._255, 1590_._351_._peg_._2669